One subsystem of Path2Models BMID000000141375, a genome-scale metabolic model of Yersinia pestis bv. Antiqua (strain Nepal516): 51 reactions and 50 genes.
The model assigns no subsystems; reactions are grouped by the KEGG pathway of their KEGG reaction, so a group may be only a fragment of its pathway. Arrows are two-way because the pipeline did not curate directions.

- H(+) + GDP-4-dehydro-6-deoxy-alpha-D-mannose(2-) + NADPH <=> GDP-beta-L-fucose(2-) + NADP(+) in the intracellular. GDP-L-fucose:NADP+ 4-oxidoreductase (3,5-epimerizing) (EC 1.1.1.271), encoded by YPN_0987.
- H(+) + UDP-N-acetyl-3-O-(1-carboxylatovinyl)-alpha-D-glucosamine + NADPH <=> NADP(+) + UDP-N-acetyl-alpha-D-muramate in the intracellular. UDP-N-acetylmuramate:NADP+ oxidoreductase (EC 1.1.1.158), encoded by YPN_0205.
- H(+) + CDP-4-dehydro-3,6-dideoxy-D-glucose(2-) + NADPH <=> NADP(+) + CDP-3,6-dideoxy-D-glucose(2-) in the intracellular. R04265 (EC 1.1.1.342), encoded by YPN_0978.
- H(+) + CDP-4-dehydro-6-deoxy-D-glucose(2-) + NADPH <=> CDP-4-dehydro-3,6-dideoxy-D-glucose(2-) + H2O + NADP(+) in the intracellular. CDP-4-dehydro-3,6-dideoxy-D-glucose:NADP+ 3-oxydoreductase (EC 1.17.1.1), encoded by YPN_0973 or YPN_0977.
- H(+) + NADH(2-) + CDP-4-dehydro-6-deoxy-D-glucose(2-) <=> CDP-4-dehydro-3,6-dideoxy-D-glucose(2-) + H2O + NAD(+) in the intracellular. CDP-4-dehydro-3,6-dideoxy-D-glucose:NAD+ 3-oxydoreductase (EC 1.17.1.1), encoded by YPN_0973 or YPN_0977.
- H2O + UDP-D-glucose(2-) + 2 NAD(+) <=> 3 H(+) + 2 NADH(2-) + UDP-alpha-D-glucuronate(3-) in the intracellular. UDP-glucose:NAD+ 6-oxidoreductase (EC 1.1.1.22), encoded by YPN_1641.
- H2O + 2 NAD(+) + UDP-N-acetyl-alpha-D-mannosamine <=> 3 H(+) + 2 NADH(2-) + UDP-N-acetyl-alpha-D-mannosaminouronate in the intracellular. UDP-N-acetyl-D-mannosamine:NAD+ 1-oxidoreductase (EC 1.1.1.336), encoded by YPN_0100.
- H(+) + NADH(2-) + UDP-N-acetyl-3-O-(1-carboxylatovinyl)-alpha-D-glucosamine <=> UDP-N-acetyl-alpha-D-muramate + NAD(+) in the intracellular. UDP-N-acetylmuramate:NADP+ oxidoreductase (EC 1.1.1.158), encoded by YPN_0205.
- NAD(+) + UDP-alpha-D-glucuronate(3-) <=> NADH(2-) + CO(2) + UDP-beta-L-threo-pentopyranos-4-ulose(2-) in the intracellular. R07658 (EC 1.1.1.305), encoded by YPN_1874.
- UDP-4-amino-4-deoxy-beta-L-arabinose + 2-oxoglutarate <=> UDP-beta-L-threo-pentopyranos-4-ulose(2-) + L-glutamate in the intracellular. R07659 (EC 2.6.1.87), encoded by YPN_1876.
- L-glutamine zwitterion + beta-D-fructofuranose 6-phosphate(2-) <=> 2-ammonio-2-deoxy-D-glucopyranose 6-phosphate(1-) + L-glutamate in the intracellular. L-glutamine:D-fructose-6-phosphate isomerase (deaminating) (EC 2.6.1.16), encoded by YPN_3975 or YPN_1113 or YPN_2001.
- H2O + 2-ammonio-2-deoxy-D-glucopyranose 6-phosphate(1-) <=> NH4(+) + beta-D-fructofuranose 6-phosphate(2-) in the intracellular. D-glucosamine-6-phosphate aminohydrolase (ketol isomerizing) (EC 3.5.99.6), encoded by YPN_1113 or YPN_2001 or YPN_3975.
- beta-D-fructofuranose 6-phosphate(2-) <=> alpha-D-glucose 6-phosphate(2-) in the intracellular. alpha-D-Glucose 6-phosphate ketol-isomerase (EC 5.3.1.9), encoded by YPN_0023.
- 2 H(+) + alpha-D-glucose 6-phosphate(2-) + Protein histidine <=> D-glucopyranose + Protein N(pi)-phospho-L-histidine in the intracellular. Protein-N(pai)-phosphohistidine:sugar N(pai)-phosphotransferase (EC 2.7.1.69), encoded by YPN_1387 or YPN_2021 or YPN_3053.
- 2 H(+) + D-mannopyranose 6-phosphate(2-) + Protein histidine <=> D-mannopyranose + Protein N(pi)-phospho-L-histidine in the intracellular. Protein-N(pai)-phosphohistidine:sugar N(pai)-phosphotransferase (EC 2.7.1.69), encoded by YPN_2365 or YPN_2366 or YPN_2367.
- 2 H(+) + N-acetyl-beta-muramate 6-phosphate + Protein histidine <=> N-acetylmuramate + Protein N(pi)-phospho-L-histidine in the intracellular. Protein-N(pai)-phosphohistidine:sugar N(pai)-phosphotransferase (EC 2.7.1.69), encoded by YPN_1387.
- 2 H(+) + N-acetyl-D-glucosamine 6-phosphate + Protein histidine <=> N-acetyl-D-glucosamine + Protein N(pi)-phospho-L-histidine in the intracellular. Protein-N(pai)-phosphohistidine:sugar N(pai)-phosphotransferase (EC 2.7.1.69), encoded by YPN_1114.
- H(+) + N-acetyl-D-glucosamine 6-phosphate + ADP <=> N-acetyl-D-glucosamine + ATP in the intracellular. D-Mannitol:NAD+ 2-oxidoreductase (EC 2.7.1.59), encoded by YPN_2003.
- N,N'-diacetylchitobiose + H2O <=> 2 N-acetyl-D-glucosamine in the intracellular. chitobiose N-acetylglucosaminohydrolase (EC 3.2.1.52), encoded by YPN_1119 or YPN_2014.
- H(+) + D-mannopyranose 6-phosphate(2-) + ADP <=> D-mannopyranose + ATP in the intracellular. ATP:D-mannose 6-phosphotransferase (EC 2.7.1.1, 2.7.1.7), encoded by YPN_2365 or YPN_2366 or YPN_2367.
- alpha-D-glucose 6-phosphate(2-) <=> alpha-D-glucose 1-phosphate(2-) in the intracellular. alpha-D-Glucose 1-phosphate 1,6-phosphomutase (EC 5.4.2.10, 5.4.2.2, 5.4.2.5, 5.4.2.6, 5.4.2.8), encoded by YPN_1171.
- H(+) + diphosphate(3-) + UDP-D-glucose(2-) <=> H(+) + UTP (3-) + alpha-D-glucose 1-phosphate(2-) in the intracellular. UTP:alpha-D-glucose-1-phosphate uridylyltransferase (EC 2.7.7.9), encoded by YPN_2440 or YPN_2441.
- alpha-D-galactose 1-phosphate(2-) + UDP-D-glucose(2-) <=> alpha-D-glucose 1-phosphate(2-) + UDP-alpha-D-galactose in the intracellular. UDP-glucose:alpha-D-galactose-1-phosphate uridylyltransferase (EC 2.7.7.12), encoded by YPN_2862.
- H(+) + diphosphate(3-) + CDP-D-glucose(2-) <=> H(+) + CTP(3-) + alpha-D-glucose 1-phosphate(2-) in the intracellular. CTP:alpha-D-glucose-1-phosphate cytidylyltransferase (EC 2.7.7.33), encoded by YPN_0974.
- H(+) + ATP + alpha-D-glucose 1-phosphate(2-) <=> diphosphate(3-) + ADP-D-glucose in the intracellular. ATP:alpha-D-glucose-1-phosphate adenylyltransferase (EC 2.7.7.27), encoded by YPN_3588.
- H(+) + GTP + alpha-D-mannose 1-phosphate(2-) <=> diphosphate(3-) + GDP-alpha-D-mannose in the intracellular. GTP:alpha-D-mannose-1-phosphate guanylyltransferase (EC 2.7.7.13), encoded by YPN_0988.
- H2O + GDP-4-dehydro-6-deoxy-alpha-D-mannose(2-) <=> GDP-alpha-D-mannose in the intracellular. GDP-mannose 4,6-hydro-lyase (GDP-4-dehydro-6-deoxy-D-mannose-forming) (EC 4.2.1.47), encoded by YPN_0986.
- H(+) + GDP-alpha-D-mannose + phosphate <=> H(+) + GDP(2-) + alpha-D-mannose 1-phosphate(2-) in the intracellular. GDP:D-mannose-1-phosphate guanylyltransferase (EC 2.7.7.22), encoded by YPN_0988.
- alpha-D-mannose 1-phosphate(2-) <=> D-mannopyranose 6-phosphate(2-) in the intracellular. D-mannose 6-phosphate 1,6-phosphomutase (EC 5.4.2.8), encoded by YPN_0990 or YPN_2073.
- beta-D-fructofuranose 6-phosphate(2-) <=> D-mannopyranose 6-phosphate(2-) in the intracellular. D-mannose-6-phosphate aldose-ketose-isomerase (EC 5.3.1.8), encoded by YPN_1735.
- H(+) + diphosphate(3-) + UDP-N-acetyl-alpha-D-glucosamine(2-) <=> H(+) + UTP (3-) + N-acetyl-alpha-D-glucosamine 1-phosphate(2-) in the intracellular. UTP:N-acetyl-alpha-D-glucosamine-1-phosphate uridylyltransferase (EC 2.7.7.23), encoded by YPN_3976.
- H(+) + CoA + N-acetyl-alpha-D-glucosamine 1-phosphate(2-) <=> acetyl-CoA(4-) + alpha-D-glucosamine 1-phosphate(1-) in the intracellular. Acetyl-CoA:D-glucosamine-1-phosphate N-acetyltransferase (EC 2.3.1.157), encoded by YPN_3976.
- H(+) + CoA + N-acetyl-D-glucosamine 6-phosphate <=> acetyl-CoA(4-) + 2-ammonio-2-deoxy-D-glucopyranose 6-phosphate(1-) in the intracellular. acetyl-CoA:D-glucosamine-6-phosphate N-acetyltransferase (EC 2.3.1.4), encoded by YPN_1112.
- H2O + N-acetyl-D-glucosamine 6-phosphate <=> acetate + 2-ammonio-2-deoxy-D-glucopyranose 6-phosphate(1-) in the intracellular. N-Acetyl-D-glucosamine-6-phosphate amidohydrolase (EC 3.5.1.25), encoded by YPN_1112.
- alpha-D-glucosamine 1-phosphate(1-) <=> 2-ammonio-2-deoxy-D-glucopyranose 6-phosphate(1-) in the intracellular. D-Glucosamine 1-phosphate 1,6-phosphomutase (EC 5.4.2.10, 5.4.2.2), encoded by YPN_3244.
- H(+) + diphosphate(3-) + UDP-alpha-D-galactose <=> H(+) + UTP (3-) + alpha-D-galactose 1-phosphate(2-) in the intracellular. UTP:alpha-D-galactose-1-phosphate uridylyltransferase (EC 2.7.7.10), encoded by YPN_2862.
- H(+) + alpha-D-galactose 1-phosphate(2-) + ADP <=> ATP + D-galactopyranose in the intracellular. ATP:D-galactose 1-phosphotransferase (EC 2.7.1.6), encoded by YPN_2863.
- UDP-D-glucose(2-) <=> UDP-alpha-D-galactose in the intracellular. UDP-glucose 4-epimerase (EC 5.1.3.2), encoded by YPN_2861.
- H(+) + alpha-D-glucose 6-phosphate(2-) + ADP <=> ATP + alpha-D-glucose in the intracellular. ATP:alpha-D-glucose 6-phosphotransferase (EC 2.7.1.1, 2.7.1.2), encoded by YPN_1405.
- an oligophosphate + alpha-D-glucose <=> an oligophosphate + alpha-D-glucose 6-phosphate(2-) in the intracellular. Polyphosphate:D-glucose 6-phosphotransferase (EC 2.7.1.63), encoded by YPN_1405.
- H(+) + ADP + beta-D-fructofuranose 6-phosphate(2-) <=> beta-D-fructofuranose + ATP in the intracellular. ATP:D-fructose 6-phosphotransferase (EC 2.7.1.1, 2.7.1.4), encoded by YPN_0881.
- H2O + UDP-N-acetyl-alpha-D-glucosamine(2-) <=> H(+) + UDP + N-acetyl-alpha-D-mannosamine in the intracellular. UDP-N-acetyl-D-glucosamine 2-epimerase (EC 3.2.1.-, 3.2.1.183, 5.1.3.14), encoded by YPN_0099.
- H(+) + N-acetyl-D-mannosamine-6-phosphate + ADP <=> ATP + N-acetyl-alpha-D-mannosamine in the intracellular. ATP:N-acyl-D-mannosamine 6-phosphotransferase (EC 2.7.1.59, 2.7.1.60), encoded by YPN_1364.
- pyruvate + N-acetyl-alpha-D-mannosamine <=> N-acetylneuraminate in the intracellular. D-Mannitol:NAD+ 2-oxidoreductase (EC 4.1.3.3), encoded by YPN_1361.
- H(+) + UDP-4-deoxy-4-formamido-beta-L-arabinose + (6S)-5,6,7,8-tetrahydrofolate <=> UDP-4-amino-4-deoxy-beta-L-arabinose + 10-formyltetrahydrofolate(2-) in the intracellular. R07660 (EC 2.1.2.13), encoded by YPN_1874.
- UDP-4-deoxy-4-formamido-beta-L-arabinose + ditrans,octacis-undecaprenyl phosphate <=> 4-deoxy-4-formamido-alpha-L-arabinopyranosyl di-trans,octa-cis-undecaprenyl phosphate + UDP in the intracellular. UDP-4-deoxy-4-formamido-L-arabinose:undecaprenyl-phosphate 4-deoxy-4-formamido-L-arabinosyltransferase (EC 2.4.2.-, 2.7.8.30, 2.7.8.-), encoded by YPN_1875.
- UDP-N-acetyl-alpha-D-glucosamine(2-) <=> UDP-N-acetyl-alpha-D-mannosamine in the intracellular. UDP-N-acetyl-D-glucosamine 2-epimerase (EC 5.1.3.14), encoded by YPN_0099.
- UDP-N-acetyl-alpha-D-glucosamine(2-) + phosphoenolpyruvate <=> UDP-N-acetyl-3-O-(1-carboxylatovinyl)-alpha-D-glucosamine + phosphate in the intracellular. Phosphoenolpyruvate:UDP-N-acetyl-D-glucosamine 1-carboxyvinyl-transferase (EC 2.5.1.7), encoded by YPN_3451.
- N-acetyl-D-glucosamine 6-phosphate <=> N-acetyl-D-mannosamine-6-phosphate in the intracellular. N-Acetyl-D-glucosamine 6-phosphate 2-epimerase (EC 5.1.3.9), encoded by YPN_1362.
- (R)-lactate + N-acetyl-D-glucosamine 6-phosphate <=> N-acetyl-beta-muramate 6-phosphate + H2O in the intracellular. N-acetylmuramate 6-phosphate hydro-lyase (N-acetyl-D-glucosamine 6-phosphate forming) (EC 4.2.1.126), encoded by YPN_1214.
- CDP-4-dehydro-6-deoxy-D-glucose(2-) + H2O <=> CDP-D-glucose(2-) in the intracellular. CDPglucose 4,6-hydro-lyase (EC 4.2.1.45), encoded by YPN_0975 or YPN_0976.

Subsystem: Amino sugar and nucleotide sugar metabolism